One subsystem of AGORA2 Klebsiella pneumoniae UHKPC32, a genome-scale metabolic model of Klebsiella pneumoniae UHKPC32, version 2.01: 492 reactions (part 1 of 2).
Reactions are grouped by the subsystem they have in other AGORA2 strains.

1. (S)-propane-1,2-diol diffusion extracellular to periplasm
   (S)-propane-1,2-diol [extracellular] <=> (S)-propane-1,2-diol [periplasm]

2. S-Propane-1,2-diol facilitated transport, periplasmatic
   (S)-propane-1,2-diol [periplasm] <=> (S)-propane-1,2-diol [cytoplasm]

3. Propane-1,3-diol diffusion extracellular to periplasm
   Propane-1,3-diol [extracellular] <=> Propane-1,3-diol [periplasm]

4. 1,3-propanediol transporter via diffusion, periplasmatic
   Propane-1,3-diol [periplasm] <=> Propane-1,3-diol [cytoplasm]

5. 1,5-Diaminopentane diffusion extracellular to periplasm
   1,5-Diaminopentane [extracellular] <=> 1,5-Diaminopentane [periplasm]

6. Lysine/Cadaverine antiporter, periplasmatic
   1,5-Diaminopentane [cytoplasm] + H+ [periplasm] + L-lysine [periplasm] <=> 1,5-Diaminopentane [periplasm] + H+ [cytoplasm] + L-lysine [cytoplasm]

7. L-lysine reversible transport via proton symport, periplasmatic
   H+ [periplasm] + L-lysine [periplasm] <=> H+ [cytoplasm] + L-lysine [cytoplasm]

8. L-lysine transport out via proton antiport (cytoplasm to extracellular), periplasmatic
   H+ [periplasm] + L-lysine [cytoplasm] => H+ [cytoplasm] + L-lysine [periplasm]

9. L-lysine diffusion extracellular to periplasm
   L-lysine [extracellular] <=> L-lysine [periplasm]

10. 1,5-Diaminopentane (cadaverine) export, periplasmatic
   1,5-Diaminopentane [cytoplasm] => 1,5-Diaminopentane [periplasm]

11. 2-Demethylmenaquinone 8 diffusion extracellular to periplasm
   2-Demethylmenaquinone 8 [extracellular] <=> 2-Demethylmenaquinone 8 [periplasm]

12. 2-Demethylmenaquinone 8 uptake via ABC transporter, periplasmatic
   2-Demethylmenaquinone 8 [periplasm] + ATP [cytoplasm] + H2O [cytoplasm] => 2-Demethylmenaquinone 8 [cytoplasm] + ADP [cytoplasm] + H+ [cytoplasm] + phosphate [cytoplasm]

13. 2-Hydroxyphenylacetate diffusion extracellular to periplasm
   2-Hydroxyphenylacetate [extracellular] <=> 2-Hydroxyphenylacetate [periplasm]

14. 2-Hydroxyphenylacetate transport in via proton symport reversible, periplasmatic
   2-Hydroxyphenylacetate [periplasm] + H+ [periplasm] <=> 2-Hydroxyphenylacetate [cytoplasm] + H+ [cytoplasm]

15. (3,4-dihydroxyphenyl)acetate diffusion extracellular to periplasm
   (3,4-dihydroxyphenyl)acetate [extracellular] <=> (3,4-dihydroxyphenyl)acetate [periplasm]

16. (3,4-dihydroxyphenyl)acetate transport in via proton symport reversible, periplasmatic
   (3,4-dihydroxyphenyl)acetate [periplasm] + H+ [periplasm] <=> (3,4-dihydroxyphenyl)acetate [cytoplasm] + H+ [cytoplasm]

17. L-dopa diffusion extracellular to periplasm
   L-dopa [extracellular] <=> L-dopa [periplasm]

18. L-Dopa/Dopamine antiport, periplasmatic
   L-dopa [periplasm] + Dopamine [cytoplasm] <=> L-dopa [cytoplasm] + Dopamine [periplasm]

19. Dopamine diffusion extracellular to periplasm
   Dopamine [extracellular] <=> Dopamine [periplasm]

20. 3-Hydroxyphenylacetate diffusion extracellular to periplasm
   3-Hydroxyphenylacetate [extracellular] <=> 3-Hydroxyphenylacetate [periplasm]

21. 3-Hydroxyphenylacetate transport in via proton symport reversible, periplasmatic
   3-Hydroxyphenylacetate [periplasm] + H+ [periplasm] <=> 3-Hydroxyphenylacetate [cytoplasm] + H+ [cytoplasm]

22. 4-Aminobutanoate diffusion extracellular to periplasm
   4-Aminobutanoate [extracellular] <=> 4-Aminobutanoate [periplasm]

23. Transport of 4-Aminobutyrate  via Proton Symport, Reversible, periplasmatic
   4-Aminobutanoate [periplasm] + H+ [periplasm] <=> 4-Aminobutanoate [cytoplasm] + H+ [cytoplasm]

24. (4-hydroxyphenyl)acetaldehyde diffusion extracellular to periplasm
   (4-hydroxyphenyl)acetaldehyde [extracellular] <=> (4-hydroxyphenyl)acetaldehyde [periplasm]

25. (4-hydroxyphenyl)acetaldehyde transport in via proton symport reversible, periplasmatic
   (4-hydroxyphenyl)acetaldehyde [periplasm] + H+ [periplasm] <=> (4-hydroxyphenyl)acetaldehyde [cytoplasm] + H+ [cytoplasm]

26. 5-aminosalicylic acid (Mesalamine) diffusion extracellular to periplasm
   5-Aminosalicylic Acid (Mesalamine) [extracellular] <=> 5-Aminosalicylic Acid (Mesalamine) [periplasm]

27. 5-aminosalicylic acid permease, periplasmatic
   5-Aminosalicylic Acid (Mesalamine) [periplasm] <=> 5-Aminosalicylic Acid (Mesalamine) [cytoplasm]

28. 5-Fluorouracil diffusion extracellular to periplasm
   5-Fluorouracil [extracellular] <=> 5-Fluorouracil [periplasm]

29. 5-Fluorouracil transport via Faciliated Diffusion, periplasmatic
   5-Fluorouracil [periplasm] <=> 5-Fluorouracil [cytoplasm]

30. 7-Aminoclonazepam diffusion extracellular to periplasm
   7-Aminoclonazepam [extracellular] <=> 7-Aminoclonazepam [periplasm]

31. L-arabinitol diffusion extracellular to periplasm
   L-arabinitol [extracellular] <=> L-arabinitol [periplasm]

32. L-Arabitol Transport in via Proton Symporter, periplasmatic
   L-arabinitol [periplasm] + H+ [periplasm] <=> L-arabinitol [cytoplasm] + H+ [cytoplasm]

33. N-Acetyl-5-Aminosalicylic Acid permease, periplasmatic
   N-Acetyl-5-Aminosalicylic Acid [cytoplasm] <=> N-Acetyl-5-Aminosalicylic Acid [periplasm]

34. N-Acetyl-5-Aminosalicylic Acid diffusion extracellular to periplasm
   N-Acetyl-5-Aminosalicylic Acid [extracellular] <=> N-Acetyl-5-Aminosalicylic Acid [periplasm]

35. acetaldehyde diffusion extracellular to periplasm
   Acetaldehyde [extracellular] <=> Acetaldehyde [periplasm]

36. Acetaldehyde Reversible Transport, periplasmatic
   Acetaldehyde [periplasm] <=> Acetaldehyde [cytoplasm]

37. N-acetyl-D-glucosamine diffusion extracellular to periplasm
   N-acetyl-D-glucosamine [extracellular] <=> N-acetyl-D-glucosamine [periplasm]

38. N-Acetyl-D-glucosamine transport via PEP:Pyr PTS, periplasmatic
   N-acetyl-D-glucosamine [periplasm] + Phosphoenolpyruvate [cytoplasm] => N-acetyl-D-glucosamine 6-phosphate(2-) [cytoplasm] + Pyruvate [cytoplasm]

39. N-Acetylisoniazid permease, periplasmatic
   N-Acetylisoniazid [cytoplasm] <=> N-Acetylisoniazid [periplasm]

40. N-Acetylisoniazid diffusion extracellular to periplasm
   N-Acetylisoniazid [extracellular] <=> N-Acetylisoniazid [periplasm]

41. (R)-Acetoin diffusion extracellular to periplasm
   (R)-Acetoin [extracellular] <=> (R)-Acetoin [periplasm]

42. R acetoin diffusion, periplasmatic
   (R)-Acetoin [periplasm] <=> (R)-Acetoin [cytoplasm]

43. acetate diffusion extracellular to periplasm
   Acetate [extracellular] <=> Acetate [periplasm]

44. acetate transporter, periplasmatic
   Acetate [periplasm] <=> Acetate [cytoplasm]

45. Adenosine diffusion extracellular to periplasm
   Adenosine [extracellular] <=> Adenosine [periplasm]

46. Adenosine Transport Cnt3, periplasmatic
   Adenosine [periplasm] + H+ [periplasm] <=> Adenosine [cytoplasm] + H+ [cytoplasm]

47. Adenosylcobalamin diffusion extracellular to periplasm
   Adenosylcobalamin [extracellular] <=> Adenosylcobalamin [periplasm]

48. Adenosylcobalamin transport via ABC system, periplasmatic
   Adenosylcobalamin [periplasm] + ATP [cytoplasm] + H2O [cytoplasm] => Adenosylcobalamin [cytoplasm] + ADP [cytoplasm] + H+ [cytoplasm] + phosphate [cytoplasm]

49. Release of B12 by SIMPle Diffusion, periplasmatic
   Adenosylcobalamin [cytoplasm] => Adenosylcobalamin [periplasm]

50. 2-Oxoglutarate diffusion extracellular to periplasm
   2-Oxoglutarate [extracellular] <=> 2-Oxoglutarate [periplasm]

51. 2-oxoglutarate reversible transport via symport, periplasmatic
   2-Oxoglutarate [periplasm] + H+ [periplasm] <=> 2-Oxoglutarate [cytoplasm] + H+ [cytoplasm]

52. L-alanyl-L-aspartate diffusion extracellular to periplasm
   L-alanyl-L-aspartate [extracellular] <=> L-alanyl-L-aspartate [periplasm]

53. L-alanyl-L-aspartate transport via ABC system, periplasmatic
   L-alanyl-L-aspartate [periplasm] + ATP [cytoplasm] + H2O [cytoplasm] => ADP [cytoplasm] + L-alanyl-L-aspartate [cytoplasm] + H+ [cytoplasm] + phosphate [cytoplasm]

54. L-alanyl-L-glutamine diffusion extracellular to periplasm
   L-alanyl-L-glutamine [extracellular] <=> L-alanyl-L-glutamine [periplasm]

55. L-alanyl-L-glutamine transport via ABC system, periplasmatic
   L-alanyl-L-glutamine [periplasm] + ATP [cytoplasm] + H2O [cytoplasm] => ADP [cytoplasm] + L-alanyl-L-glutamine [cytoplasm] + H+ [cytoplasm] + phosphate [cytoplasm]

56. L-alanyl-L-glutamate diffusion extracellular to periplasm
   L-alanyl-L-glutamate [extracellular] <=> L-alanyl-L-glutamate [periplasm]

57. L-alanyl-L-glutamate transport via ABC system, periplasmatic
   L-alanyl-L-glutamate [periplasm] + ATP [cytoplasm] + H2O [cytoplasm] => ADP [cytoplasm] + L-alanyl-L-glutamate [cytoplasm] + H+ [cytoplasm] + phosphate [cytoplasm]

58. L-alanylglycine diffusion extracellular to periplasm
   L-alanylglycine [extracellular] <=> L-alanylglycine [periplasm]

59. L-alanylglycine transport via ABC system, periplasmatic
   L-alanylglycine [periplasm] + ATP [cytoplasm] + H2O [cytoplasm] => ADP [cytoplasm] + L-alanylglycine [cytoplasm] + H+ [cytoplasm] + phosphate [cytoplasm]

60. L-alanyl-L-histidine diffusion extracellular to periplasm
   L-alanyl-L-histidine [extracellular] <=> L-alanyl-L-histidine [periplasm]

61. L-alanyl-L-histidine transport via ABC system, periplasmatic
   L-alanyl-L-histidine [periplasm] + ATP [cytoplasm] + H2O [cytoplasm] => ADP [cytoplasm] + L-alanyl-L-histidine [cytoplasm] + H+ [cytoplasm] + phosphate [cytoplasm]

62. L-alanyl-L-leucine diffusion extracellular to periplasm
   L-alanyl-L-leucine [extracellular] <=> L-alanyl-L-leucine [periplasm]

63. L-alanyl-L-leucine transport via ABC system, periplasmatic
   L-alanyl-L-leucine [periplasm] + ATP [cytoplasm] + H2O [cytoplasm] => ADP [cytoplasm] + L-alanyl-L-leucine [cytoplasm] + H+ [cytoplasm] + phosphate [cytoplasm]

64. L-alanyl-L-threonine diffusion extracellular to periplasm
   L-alanyl-L-threonine [extracellular] <=> L-alanyl-L-threonine [periplasm]

65. L-alanyl-L-threonine transport via ABC system, periplasmatic
   L-alanyl-L-threonine [periplasm] + ATP [cytoplasm] + H2O [cytoplasm] => ADP [cytoplasm] + L-alanyl-L-threonine [cytoplasm] + H+ [cytoplasm] + phosphate [cytoplasm]

66. D-alanine diffusion extracellular to periplasm
   D-alanine [extracellular] <=> D-alanine [periplasm]

67. D-Alanine Transport via Proton Symport, periplasmatic
   D-alanine [periplasm] + H+ [periplasm] <=> D-alanine [cytoplasm] + H+ [cytoplasm]

68. L-alanine diffusion extracellular to periplasm
   L-alanine [extracellular] <=> L-alanine [periplasm]

69. Transport of Alanine via Pat4, periplasmatic
   L-alanine [periplasm] <=> L-alanine [cytoplasm]

70. L-alanine transport in via proton symport, periplasmatic
   L-alanine [periplasm] + H+ [periplasm] => L-alanine [cytoplasm] + H+ [cytoplasm]

71. Allantoin diffusion extracellular to periplasm
   Allantoin [extracellular] <=> Allantoin [periplasm]

72. Allatoin transport in via proton symport, periplasmatic
   Allantoin [periplasm] + H+ [periplasm] <=> Allantoin [cytoplasm] + H+ [cytoplasm]

73. 7-Amino Nitrozepam diffusion extracellular to periplasm
   7-Amino Nitrozepam [extracellular] <=> 7-Amino Nitrozepam [periplasm]

74. Arabinotriose diffusion extracellular to periplasm
   Arabinotriose [extracellular] <=> Arabinotriose [periplasm]

75. L-arabinose diffusion extracellular to periplasm
   L-arabinose [extracellular] <=> L-arabinose [periplasm]

76. L-arabinose transport via ABC system, periplasmatic, EC 3.6.3.17
   L-arabinose [periplasm] + ATP [cytoplasm] + H2O [cytoplasm] => ADP [cytoplasm] + L-arabinose [cytoplasm] + H+ [cytoplasm] + phosphate [cytoplasm]

77. Arbutin diffusion extracellular to periplasm
   Arbutin [extracellular] <=> Arbutin [periplasm]

78. arbutin transport via PEP:Pyr PTS, periplasmatic
   Arbutin [periplasm] + Phosphoenolpyruvate [cytoplasm] => Arbutin 6-phosphate [cytoplasm] + Pyruvate [cytoplasm]

79. L-arginine diffusion extracellular to periplasm
   L-arginine [extracellular] <=> L-arginine [periplasm]

80. Y+Lat2 Utilized Transport, periplasmatic
   L-arginine [periplasm] + Ornithine [cytoplasm] <=> L-arginine [cytoplasm] + Ornithine [periplasm]

81. ornithine transport via ABC system, periplasmatic, EC 3.6.3.21
   ATP [cytoplasm] + H2O [cytoplasm] + Ornithine [periplasm] => ADP [cytoplasm] + H+ [cytoplasm] + Ornithine [cytoplasm] + phosphate [cytoplasm]

82. Ornithine diffusion extracellular to periplasm
   Ornithine [extracellular] <=> Ornithine [periplasm]

83. arsenite diffusion extracellular to periplasm
   arsenite [extracellular] <=> arsenite [periplasm]

84. arsenite transport via diffusion, periplasmatic
   arsenite [periplasm] <=> arsenite [cytoplasm]

85. arsenate diffusion extracellular to periplasm
   arsenate [extracellular] <=> arsenate [periplasm]

86. Arsenate transport via permease, periplasmatic
   arsenate [periplasm] <=> arsenate [cytoplasm]

87. L-aspartate diffusion extracellular to periplasm
   L-aspartate [extracellular] <=> L-aspartate [periplasm]

88. L-aspartate transport via ABC system, periplasmatic, EC 3.6.3.21
   L-aspartate [periplasm] + ATP [cytoplasm] + H2O [cytoplasm] => ADP [cytoplasm] + L-aspartate [cytoplasm] + H+ [cytoplasm] + phosphate [cytoplasm]

89. Aspartate transport via proton symport (2 H) irreversible, periplasmatic
   L-aspartate [periplasm] + 2 H+ [periplasm] => L-aspartate [cytoplasm] + 2 H+ [cytoplasm]

90. L-asparate transport via proton symport (3 H), periplasmatic
   L-aspartate [periplasm] + 3 H+ [periplasm] => L-aspartate [cytoplasm] + 3 H+ [cytoplasm]

91. (R)-3-hydroxybutyrate diffusion extracellular to periplasm
   (R)-3-hydroxybutyrate [extracellular] <=> (R)-3-hydroxybutyrate [periplasm]

92. Transport of (R)-3-hydroxybutanoate [extraorganism-cytosol](passive), periplasmatic
   (R)-3-hydroxybutyrate [periplasm] <=> (R)-3-hydroxybutyrate [cytoplasm]

93. R 2 3 Butanediol diffusion extracellular to periplasm
   R R 2 3 Butanediol [extracellular] <=> R R 2 3 Butanediol [periplasm]

94. R R butanediol transport inout via diffusion reversible, periplasmatic
   R R 2 3 Butanediol [cytoplasm] <=> R R 2 3 Butanediol [periplasm]

95. butanesulfonate diffusion extracellular to periplasm
   butanesulfonate [extracellular] <=> butanesulfonate [periplasm]

96. butanesulfonate transport via ABC system, periplasmatic
   ATP [cytoplasm] + butanesulfonate [periplasm] + H2O [cytoplasm] => ADP [cytoplasm] + butanesulfonate [cytoplasm] + H+ [cytoplasm] + phosphate [cytoplasm]

97. Benzamide transport via proton symport, periplasm
   Benzamide [periplasm] + H+ [periplasm] <=> Benzamide [cytoplasm] + H+ [cytoplasm]

98. beta-glucuronidase reaction product export Benzoate, periplasmatic
   benzoate [cytoplasm] => benzoate [periplasm]

99. benzoate diffusion extracellular to periplasm
   benzoate [extracellular] <=> benzoate [periplasm]

100. chenodeoxycholate diffusion extracellular to periplasm
   chenodeoxycholate [extracellular] <=> chenodeoxycholate [periplasm]

101. calcium(2+) diffusion extracellular to periplasm, EC 3.6.3.8
   calcium(2+) [extracellular] <=> calcium(2+) [periplasm]

102. Calcium transport via proton antiport, irreversible, periplasmatic
   calcium(2+) [periplasm] + H+ [cytoplasm] => calcium(2+) [cytoplasm] + H+ [periplasm]

103. Cob(I)alamin diffusion extracellular to periplasm
   Cob(I)alamin [extracellular] <=> Cob(I)alamin [periplasm]

104. Cob(1)alamin transport via ABC system, periplasmatic, EC 3.6.3.33
   ATP [cytoplasm] + Cob(I)alamin [periplasm] + H2O [cytoplasm] => ADP [cytoplasm] + Cob(I)alamin [cytoplasm] + H+ [cytoplasm] + phosphate [cytoplasm]

105. Cobalamin secretion, periplasmatic
   Cob(I)alamin [cytoplasm] => Cob(I)alamin [periplasm]

106. Cob(II)alamin diffusion extracellular to periplasm
   Cob(II)alamin [extracellular] <=> Cob(II)alamin [periplasm]

107. Cob(II)alamin transport via ABC system, periplasmatic
   ATP [cytoplasm] + Cob(II)alamin [periplasm] + H2O [cytoplasm] => ADP [cytoplasm] + Cob(II)alamin [cytoplasm] + H+ [cytoplasm] + phosphate [cytoplasm]

108. cadmium transport out via ABC system, periplasmatic
   ATP [cytoplasm] + Cadmium [cytoplasm] + H2O [cytoplasm] => ADP [cytoplasm] + Cadmium [periplasm] + H+ [cytoplasm] + phosphate [cytoplasm]

109. Cadmium diffusion extracellular to periplasm
   Cadmium [extracellular] <=> Cadmium [periplasm]

110. cellobiose diffusion extracellular to periplasm
   cellobiose [extracellular] <=> cellobiose [periplasm]

111. cellobiose transport via PEPPyr PTS, periplasmatic
   cellobiose [periplasm] + Phosphoenolpyruvate [cytoplasm] => 6-Phospho-beta-D-glucosyl-(1,4)-D-glucose [cytoplasm] + Pyruvate [cytoplasm]

112. L-cysteinylglycine diffusion extracellular to periplasm
   L-cysteinylglycine [extracellular] <=> L-cysteinylglycine [periplasm]

113. L-cysteinylglycine transport via ABC system, periplasmatic
   ATP [cytoplasm] + L-cysteinylglycine [periplasm] + H2O [cytoplasm] => ADP [cytoplasm] + L-cysteinylglycine [cytoplasm] + H+ [cytoplasm] + phosphate [cytoplasm]

114. Chloramphenicol diffusion extracellular to periplasm
   Chloramphenicol [extracellular] <=> Chloramphenicol [periplasm]

115. Cholate diffusion extracellular to periplasm
   Cholate [extracellular] <=> Cholate [periplasm]

116. Choline diffusion extracellular to periplasm
   Choline [extracellular] <=> Choline [periplasm]

117. choline transport via proton symport, reversible, periplasmatic
   Choline [periplasm] + H+ [periplasm] <=> Choline [cytoplasm] + H+ [cytoplasm]

118. Citrate diffusion extracellular to periplasm
   Citrate [extracellular] <=> Citrate [periplasm]

119. citrate transport in via proton symport, periplasmatic
   Citrate [periplasm] + H+ [periplasm] => Citrate [cytoplasm] + H+ [cytoplasm]

120. iron (III) dicitrate transport via ABC system, periplasmatic
   ATP [cytoplasm] + 2 Citrate [periplasm] + Fe3+ [periplasm] + H2O [cytoplasm] => ADP [cytoplasm] + 2 Citrate [cytoplasm] + Fe3+ [cytoplasm] + H+ [cytoplasm] + phosphate [cytoplasm]

121. Chloride diffusion extracellular to periplasm
   Chloride [extracellular] <=> Chloride [periplasm]

122. Major Facilitator(MFS) TCDB:2.A.1.14.6, periplasmatic
   Chloride [periplasm] <=> Chloride [cytoplasm]

123. carbon dioxide diffusion extracellular to periplasm
   CO2 [extracellular] <=> CO2 [periplasm]

124. CO2 Transporter via Diffusion, periplasmatic
   CO2 [periplasm] <=> CO2 [cytoplasm]

125. Co2+ diffusion extracellular to periplasm
   Co2+ [extracellular] <=> Co2+ [periplasm]

126. cobalt transport in/out via permease (no H+), periplasmatic
   Co2+ [cytoplasm] <=> Co2+ [periplasm]

127. cytosine diffusion extracellular to periplasm
   cytosine [extracellular] <=> cytosine [periplasm]

128. cytosine transport in via proton symport, periplasmatic
   cytosine [periplasm] + H+ [periplasm] => cytosine [cytoplasm] + H+ [cytoplasm]

129. Cu2+ diffusion extracellular to periplasm
   Cu2+ [extracellular] <=> Cu2+ [periplasm]

130. Copper transport via ABC system, periplasmatic
   ATP [cytoplasm] + Cu2+ [periplasm] + H2O [cytoplasm] => ADP [cytoplasm] + Cu2+ [cytoplasm] + H+ [cytoplasm] + phosphate [cytoplasm]

131. Copper export via ATPase, periplasmatic
   ATP [cytoplasm] + Cu2+ [cytoplasm] + H2O [cytoplasm] => ADP [cytoplasm] + Cu2+ [periplasm] + H+ [cytoplasm] + phosphate [cytoplasm]

132. Cytidine diffusion extracellular to periplasm
   Cytidine [extracellular] <=> Cytidine [periplasm]

133. Cytidine Transport in via Proton Symport, Reversible, periplasmatic
   Cytidine [periplasm] + H+ [periplasm] <=> Cytidine [cytoplasm] + H+ [cytoplasm]

134. Clonazepam diffusion extracellular to periplasm
   Clonazepam [extracellular] <=> Clonazepam [periplasm]

135. diacetyl transport out via proton antiport, periplasmatic
   Diacetyl [cytoplasm] + H+ [periplasm] => Diacetyl [periplasm] + H+ [cytoplasm]

136. Diacetyl diffusion extracellular to periplasm
   Diacetyl [extracellular] <=> Diacetyl [periplasm]

137. 2-deoxyadenosine diffusion extracellular to periplasm
   2-deoxyadenosine [extracellular] <=> 2-deoxyadenosine [periplasm]

138. deoxyadenosine transport in via proton symport reversible, periplasmatic
   2-deoxyadenosine [periplasm] + H+ [periplasm] <=> 2-deoxyadenosine [cytoplasm] + H+ [cytoplasm]

139. deoxycholic acid diffusion extracellular to periplasm
   deoxycholic acid [extracellular] <=> deoxycholic acid [periplasm]

140. Deoxycytidine diffusion extracellular to periplasm
   Deoxycytidine [extracellular] <=> Deoxycytidine [periplasm]

141. deoxycytidine transport in via proton symport reversible, periplasmatic
   Deoxycytidine [periplasm] + H+ [periplasm] <=> Deoxycytidine [cytoplasm] + H+ [cytoplasm]

142. Gemcitabine diffusion extracellular to periplasm
   Gemcitabine [extracellular] <=> Gemcitabine [periplasm]

143. Cytidine Deaminase (Gemcitabine), periplasmatic
   Gemcitabine + H2O + H+ => 2,2-Difluorodeoxyuridine + Ammonium  (periplasm)

144. 2,2-Difluorodeoxyuridine diffusion extracellular to periplasm
   2,2-Difluorodeoxyuridine [extracellular] <=> 2,2-Difluorodeoxyuridine [periplasm]

145. glycochenodeoxycholate diffusion extracellular to periplasm
   glycochenodeoxycholate [extracellular] <=> glycochenodeoxycholate [periplasm]

146. Deoxyguanosine diffusion extracellular to periplasm
   Deoxyguanosine [extracellular] <=> Deoxyguanosine [periplasm]

147. deoxyguanosine transport in via proton symport, periplasmatic
   Deoxyguanosine [periplasm] + H+ [periplasm] => Deoxyguanosine [cytoplasm] + H+ [cytoplasm]

148. 2,3-dihydroxicinnamic acid diffusion extracellular to periplasm
   2,3-dihydroxicinnamic acid [extracellular] <=> 2,3-dihydroxicinnamic acid [periplasm]

149. 2,3-dihydroxicinnamic acid transport in via proton symport reversible, periplasmatic
   2,3-dihydroxicinnamic acid [periplasm] + H+ [periplasm] <=> 2,3-dihydroxicinnamic acid [cytoplasm] + H+ [cytoplasm]

150. 3-(2,3-Dihydroxyphenyl)propanoate diffusion extracellular to periplasm
   3-(2,3-Dihydroxyphenyl)propanoate [extracellular] <=> 3-(2,3-Dihydroxyphenyl)propanoate [periplasm]

151. 3-(2,3-Dihydroxyphenyl)propanoate transport in via proton symport reversible, periplasmatic
   3-(2,3-Dihydroxyphenyl)propanoate [periplasm] + H+ [periplasm] <=> 3-(2,3-Dihydroxyphenyl)propanoate [cytoplasm] + H+ [cytoplasm]

152. Deoxyinosine diffusion extracellular to periplasm
   Deoxyinosine [extracellular] <=> Deoxyinosine [periplasm]

153. deoxyinosine transport in via proton symport, periplasmatic
   Deoxyinosine [periplasm] + H+ [periplasm] => Deoxyinosine [cytoplasm] + H+ [cytoplasm]

154. Dimethyl sulfoxide diffusion extracellular to periplasm
   Dimethyl sulfoxide [extracellular] <=> Dimethyl sulfoxide [periplasm]

155. Dimethyl sulfide diffusion extracellular to periplasm
   Dimethyl sulfide [extracellular] <=> Dimethyl sulfide [periplasm]

156. 2-deoxy-D-ribose diffusion extracellular to periplasm
   2-deoxy-D-ribose [extracellular] <=> 2-deoxy-D-ribose [periplasm]

157. Deoxyribose transport via ABC system, periplasmatic
   ATP [cytoplasm] + 2-deoxy-D-ribose [periplasm] + H2O [cytoplasm] => ADP [cytoplasm] + 2-deoxy-D-ribose [cytoplasm] + H+ [cytoplasm] + phosphate [cytoplasm]

158. Deoxyuridine diffusion extracellular to periplasm
   Deoxyuridine [extracellular] <=> Deoxyuridine [periplasm]

159. deoxyuridine transport in via proton symport, periplasmatic
   Deoxyuridine [periplasm] + H+ [periplasm] => Deoxyuridine [cytoplasm] + H+ [cytoplasm]

160. etha[c] diffusion extracellular to periplasm
   Ethanolamine [extracellular] <=> Ethanolamine [periplasm]

161. Ethanolamine transport in via proton symport, periplasmatic
   Ethanolamine [periplasm] + H+ [periplasm] => Ethanolamine [cytoplasm] + H+ [cytoplasm]

162. ethanesulfonate diffusion extracellular to periplasm
   ethanesulfonate [extracellular] <=> ethanesulfonate [periplasm]

163. ethanesulfonate transport via ABC system, periplasmatic
   ATP [cytoplasm] + ethanesulfonate [periplasm] + H2O [cytoplasm] => ADP [cytoplasm] + ethanesulfonate [cytoplasm] + H+ [cytoplasm] + phosphate [cytoplasm]

164. ethanol diffusion extracellular to periplasm
   Ethanol [extracellular] <=> Ethanol [periplasm]

165. ethanol reversible transport via proton symport, periplasmatic
   Ethanol [periplasm] + H+ [periplasm] <=> Ethanol [cytoplasm] + H+ [cytoplasm]

166. formaldehyde diffusion extracellular to periplasm
   formaldehyde [extracellular] <=> formaldehyde [periplasm]

167. Free Diffusion, periplasmatic
   formaldehyde [periplasm] <=> formaldehyde [cytoplasm]

168. 5-Fluorocytosine diffusion extracellular to periplasm
   5-Fluorocytosine [extracellular] <=> 5-Fluorocytosine [periplasm]

169. 5-fluorocytosine transport via Faciliated Diffusion, periplasmatic
   5-Fluorocytosine [periplasm] <=> 5-Fluorocytosine [cytoplasm]

170. Fe2+ diffusion extracellular to periplasm
   Fe2+ [extracellular] <=> Fe2+ [periplasm]

171. iron (II) transport via ABC system, periplasmatic
   ATP [cytoplasm] + Fe2+ [periplasm] + H2O [cytoplasm] => ADP [cytoplasm] + Fe2+ [cytoplasm] + H+ [cytoplasm] + phosphate [cytoplasm]

172. Fe3+ diffusion extracellular to periplasm
   Fe3+ [extracellular] <=> Fe3+ [periplasm]

173. iron (III) transport via ABC system, periplasmatic, EC 3.6.3.30
   ATP [cytoplasm] + Fe3+ [periplasm] + H2O [cytoplasm] => ADP [cytoplasm] + Fe3+ [cytoplasm] + H+ [cytoplasm] + phosphate [cytoplasm]

174. iron III transport, periplasmatic
   Fe3+ [periplasm] => Fe3+ [cytoplasm]

175. Ferrichrome diffusion extracellular to periplasm
   Ferrichrome [extracellular] <=> Ferrichrome [periplasm]

176. Ferrichrome transport via ABC module, periplasmatic, EC 3.6.3.34
   ATP [cytoplasm] + Ferrichrome [periplasm] + H2O [cytoplasm] => ADP [cytoplasm] + Ferrichrome [cytoplasm] + H+ [cytoplasm] + phosphate [cytoplasm]

177. Formate diffusion extracellular to periplasm
   Formate [extracellular] <=> Formate [periplasm]

178. formate transport in via proton symport, periplasmatic
   Formate [periplasm] + H+ [periplasm] <=> Formate [cytoplasm] + H+ [cytoplasm]

179. D-Fructose diffusion extracellular to periplasm
   D-Fructose [extracellular] <=> D-Fructose [periplasm]

180. D-fructose transport via PEP:Pyr PTS, periplasmatic
   D-Fructose [periplasm] + Phosphoenolpyruvate [cytoplasm] => D-Fructose 1-phosphate [cytoplasm] + Pyruvate [cytoplasm]

181. Transport of D-Fructose via Uniport, periplasmatic
   D-Fructose [periplasm] <=> D-Fructose [cytoplasm]

182. L-Fucose 1-phosphate diffusion extracellular to periplasm
   L-Fucose 1-phosphate [extracellular] <=> L-Fucose 1-phosphate [periplasm]

183. Fucose 1-phosphate transport via phosphate antiport, periplasmatic
   L-Fucose 1-phosphate [periplasm] + 2 phosphate [cytoplasm] <=> L-Fucose 1-phosphate [cytoplasm] + 2 phosphate [periplasm]

184. L-fucose diffusion extracellular to periplasm
   L-fucose [extracellular] <=> L-fucose [periplasm]

185. L-fucose transport via proton symport (2 per proton), periplasmatic
   2 L-fucose [periplasm] + H+ [periplasm] <=> 2 L-fucose [cytoplasm] + H+ [cytoplasm]

186. Fumarate diffusion extracellular to periplasm
   Fumarate [extracellular] <=> Fumarate [periplasm]

187. Fumarate transport via proton symport (2 H), periplasmatic
   Fumarate [periplasm] + 2 H+ [periplasm] => Fumarate [cytoplasm] + 2 H+ [cytoplasm]

188. Fumarate transport via diffusion, periplasmatic
   Fumarate [cytoplasm] <=> Fumarate [periplasm]

189. D-Glucose 6-phosphate diffusion extracellular to periplasm
   D-Glucose 6-phosphate [extracellular] <=> D-Glucose 6-phosphate [periplasm]

190. Glucose-6-phosphate transport via phosphate antiport, periplasmatic
   D-Glucose 6-phosphate [periplasm] + 2 phosphate [cytoplasm] => D-Glucose 6-phosphate [cytoplasm] + 2 phosphate [periplasm]

191. D-Galactonate diffusion extracellular to periplasm
   D-Galactonate [extracellular] <=> D-Galactonate [periplasm]

192. D-galactonate transport via proton symport, reversible, periplasmatic
   D-Galactonate [periplasm] + H+ [periplasm] <=> D-Galactonate [cytoplasm] + H+ [cytoplasm]

193. D-Galactarate diffusion extracellular to periplasm
   D-Galactarate [extracellular] <=> D-Galactarate [periplasm]

194. galactarate transport in via proton symport, periplasmatic
   D-Galactarate [periplasm] + H+ [periplasm] <=> D-Galactarate [cytoplasm] + H+ [cytoplasm]

195. galactitol diffusion extracellular to periplasm
   galactitol [extracellular] <=> galactitol [periplasm]

196. Galactitol transport via PEP:Pyr PTS, periplasmatic
   galactitol [periplasm] + Phosphoenolpyruvate [cytoplasm] => Galactitol 1-phosphate [cytoplasm] + Pyruvate [cytoplasm]

197. galacturonate transport in via proton symport, periplasmatic
   D-Galacturonate [cytoplasm] + H+ [cytoplasm] <=> D-Galacturonate [periplasm] + H+ [periplasm]

198. D-Galacturonate diffusion extracellular to periplasm
   D-Galacturonate [extracellular] <=> D-Galacturonate [periplasm]

199. D-Galactose diffusion extracellular to periplasm
   D-Galactose [extracellular] <=> D-Galactose [periplasm]

200. D-galactose transport via ABC system, periplasmatic, EC 3.6.3.17
   ATP [cytoplasm] + D-Galactose [periplasm] + H2O [cytoplasm] => ADP [cytoplasm] + D-Galactose [cytoplasm] + H+ [cytoplasm] + phosphate [cytoplasm]

201. Galactose Transport (Uniport), periplasmatic
   D-Galactose [periplasm] <=> D-Galactose [cytoplasm]

202. D-Galactose Transport via Proton Symport, periplasmatic
   D-Galactose [periplasm] + 2 H+ [periplasm] => D-Galactose [cytoplasm] + 2 H+ [cytoplasm]

203. D-Glucosamine diffusion extracellular to periplasm
   D-Glucosamine [extracellular] <=> D-Glucosamine [periplasm]

204. D-glucosamine transport via PEP:Pyr PTS, periplasmatic
   D-Glucosamine [periplasm] + Phosphoenolpyruvate [cytoplasm] => D-Glucosamine 6-phosphate [cytoplasm] + Pyruvate [cytoplasm]

205. Glycocholate diffusion extracellular to periplasm
   glycocholate [extracellular] <=> glycocholate [periplasm]

206. D-gluconate diffusion extracellular to periplasm
   D-gluconate [extracellular] <=> D-gluconate [periplasm]

207. D-gluconate transport via proton symport, reversible, periplasmatic
   D-gluconate [periplasm] + H+ [periplasm] <=> D-gluconate [cytoplasm] + H+ [cytoplasm]

208. D-glucarate(2-) diffusion extracellular to periplasm
   D-glucarate(2-) [extracellular] <=> D-glucarate(2-) [periplasm]

209. glucarate transport in via proton symport, periplasmatic
   D-glucarate(2-) [periplasm] + H+ [periplasm] <=> D-glucarate(2-) [cytoplasm] + H+ [cytoplasm]

210. D-glucuronate diffusion extracellular to periplasm
   D-glucuronate [extracellular] <=> D-glucuronate [periplasm]

211. glucuronate transport in via proton symport, periplasmatic
   D-glucuronate [periplasm] + H+ [periplasm] <=> D-glucuronate [cytoplasm] + H+ [cytoplasm]

212. D-glucose diffusion extracellular to periplasm
   D-glucose [extracellular] <=> D-glucose [periplasm]

213. D-glucose transport via ABC system, periplasmatic, EC 3.6.3.17
   ATP [cytoplasm] + D-glucose [periplasm] + H2O [cytoplasm] => ADP [cytoplasm] + D-glucose [cytoplasm] + H+ [cytoplasm] + phosphate [cytoplasm]

214. D-glucose transport via PEP:Pyr PTS, periplasmatic
   D-glucose [periplasm] + Phosphoenolpyruvate [cytoplasm] => D-Glucose 6-phosphate [cytoplasm] + Pyruvate [cytoplasm]

215. D-glucose transport in via proton symport, periplasmatic
   D-glucose [periplasm] + H+ [periplasm] => D-glucose [cytoplasm] + H+ [cytoplasm]

216. L-glutamine diffusion extracellular to periplasm
   L-glutamine [extracellular] <=> L-glutamine [periplasm]

217. L-glutamine transport via ABC system, periplasmatic, EC 3.6.3.21
   ATP [cytoplasm] + L-glutamine [periplasm] + H2O [cytoplasm] => ADP [cytoplasm] + L-glutamine [cytoplasm] + H+ [cytoplasm] + phosphate [cytoplasm]

218. L-glutamate diffusion extracellular to periplasm
   L-glutamate [extracellular] <=> L-glutamate [periplasm]

219. L-glutamate transport via ABC system, periplasmatic, EC 3.6.3.21
   ATP [cytoplasm] + L-glutamate [periplasm] + H2O [cytoplasm] => ADP [cytoplasm] + L-glutamate [cytoplasm] + H+ [cytoplasm] + phosphate [cytoplasm]

220. L-glutamate transport via proton symport, reversible, periplasmatic
   L-glutamate [periplasm] + H+ [periplasm] <=> L-glutamate [cytoplasm] + H+ [cytoplasm]

221. Major Facilitator (Mfs) Tcdb:2.A.18.6.3, periplasmatic
   L-glutamate [periplasm] + Sodium [periplasm] => L-glutamate [cytoplasm] + Sodium [cytoplasm]

222. Glycyl-L-asparagine diffusion extracellular to periplasm
   Glycyl-L-asparagine [extracellular] <=> Glycyl-L-asparagine [periplasm]

223. Glycyl-L-asparagine transport via ABC system, periplasmatic
   ATP [cytoplasm] + Glycyl-L-asparagine [periplasm] + H2O [cytoplasm] => ADP [cytoplasm] + Glycyl-L-asparagine [cytoplasm] + H+ [cytoplasm] + phosphate [cytoplasm]

224. Glycyl-L-aspartate diffusion extracellular to periplasm
   Glycyl-L-aspartate [extracellular] <=> Glycyl-L-aspartate [periplasm]

225. Glycyl-L-aspartate transport via ABC system, periplasmatic
   ATP [cytoplasm] + Glycyl-L-aspartate [periplasm] + H2O [cytoplasm] => ADP [cytoplasm] + Glycyl-L-aspartate [cytoplasm] + H+ [cytoplasm] + phosphate [cytoplasm]

226. glycine betaine diffusion extracellular to periplasm
   glycine betaine [extracellular] <=> glycine betaine [periplasm]

227. Glycine betaine transport via ABC system, periplasmatic
   ATP [cytoplasm] + glycine betaine [periplasm] + H2O [cytoplasm] => ADP [cytoplasm] + glycine betaine [cytoplasm] + H+ [cytoplasm] + phosphate [cytoplasm]

228. Glycine betaine transport via proton symport, reversible, periplasmatic
   glycine betaine [periplasm] + H+ [periplasm] <=> glycine betaine [cytoplasm] + H+ [cytoplasm]

229. Glycerol 3-phosphate diffusion extracellular to periplasm
   Glycerol 3-phosphate [extracellular] <=> Glycerol 3-phosphate [periplasm]

230. sn-Glycerol 3-phosphate transport via ABC system, periplasmatic, EC 3.6.3.20
   ATP [cytoplasm] + Glycerol 3-phosphate [periplasm] + H2O [cytoplasm] => ADP [cytoplasm] + Glycerol 3-phosphate [cytoplasm] + H+ [cytoplasm] + phosphate [cytoplasm]

231. glycerol-3-phosphate transport in via proton symport irreversible, periplasmatic
   Glycerol 3-phosphate [periplasm] + H+ [periplasm] => Glycerol 3-phosphate [cytoplasm] + H+ [cytoplasm]

232. Gly-Cys diffusion extracellular to periplasm
   Gly-Cys [extracellular] <=> Gly-Cys [periplasm]

233. Gly-Cys ABC transporter, periplasmatic
   ATP [cytoplasm] + Gly-Cys [periplasm] + H2O [cytoplasm] => ADP [cytoplasm] + Gly-Cys [cytoplasm] + H+ [cytoplasm] + phosphate [cytoplasm]

234. Glycerol diffusion extracellular to periplasm
   Glycerol [extracellular] <=> Glycerol [periplasm]

235. Glycerol Transport via Channel, periplasmatic
   Glycerol [cytoplasm] <=> Glycerol [periplasm]

236. Glycyl-L-glutamine diffusion extracellular to periplasm
   Glycyl-L-glutamine [extracellular] <=> Glycyl-L-glutamine [periplasm]

237. Glycyl-L-glutamine transport via ABC system, periplasmatic
   ATP [cytoplasm] + Glycyl-L-glutamine [periplasm] + H2O [cytoplasm] => ADP [cytoplasm] + Glycyl-L-glutamine [cytoplasm] + H+ [cytoplasm] + phosphate [cytoplasm]

238. Glycyl-L-glutamate diffusion extracellular to periplasm
   Glycyl-L-glutamate [extracellular] <=> Glycyl-L-glutamate [periplasm]

239. Glycyl-L-glutamate transport via ABC system, periplasmatic
   ATP [cytoplasm] + Glycyl-L-glutamate [periplasm] + H2O [cytoplasm] => ADP [cytoplasm] + Glycyl-L-glutamate [cytoplasm] + H+ [cytoplasm] + phosphate [cytoplasm]

240. Glycylleucine diffusion extracellular to periplasm
   Glycylleucine [extracellular] <=> Glycylleucine [periplasm]

241. Transport of Glycylleucine by the Apical Pept1 Amino Acid Transporters, periplasmatic
   Glycylleucine [periplasm] + H+ [periplasm] => Glycylleucine [cytoplasm] + H+ [cytoplasm]

242. Glycyl-L-methionine diffusion extracellular to periplasm
   Glycyl-L-methionine [extracellular] <=> Glycyl-L-methionine [periplasm]

243. Glycyl-L-methionine transport via ABC system, periplasmatic
   ATP [cytoplasm] + Glycyl-L-methionine [periplasm] + H2O [cytoplasm] => ADP [cytoplasm] + Glycyl-L-methionine [cytoplasm] + H+ [cytoplasm] + phosphate [cytoplasm]

244. Glycylphenylalanine diffusion extracellular to periplasm
   Glycylphenylalanine [extracellular] <=> Glycylphenylalanine [periplasm]

245. Glycyl-L-phenylalanine transport via ABC system, periplasmatic
   ATP [cytoplasm] + Glycylphenylalanine [periplasm] + H2O [cytoplasm] => ADP [cytoplasm] + Glycylphenylalanine [cytoplasm] + H+ [cytoplasm] + phosphate [cytoplasm]

Subsystem: Transport, periplasmatic